Model Exported from COBRA Toolbox (emilpaulitz/PCM): MetaCyc:pyrimidine ribonucleotides interconversion
Organism: an organism or community that the file does not name
6 reactions and 2 genes.

1. ATP:UDP phosphotransferase, EC 2.7.4.6
   Adenosine 5-triphosphate + Uridine diphosphate → Adenosine 5-diphosphate + Uridine triphosphate  (chloroplast)
   Genes: ATSus_1_5G61830

2. ATP:UMP phosphotransferase (reversible)
   Adenosine 5-diphosphate + Uridine diphosphate → Adenosine 5-triphosphate + Uridine 5-phosphate  (chloroplast)
   Genes: ATSus_1_3G27870

3. ATP:UMP phosphotransferase
   Adenosine 5-triphosphate + Uridine 5-phosphate → Adenosine 5-diphosphate + Uridine diphosphate  (chloroplast)
   Genes: ATSus_1_3G27870

4. ATP:CMP phosphotransferase (reversible)
   Adenosine 5-diphosphate + CDP → Adenosine 5-triphosphate + Cytidine 5-monophosphate  (chloroplast)
   Note: Imported from aragem model, gpr from Uniprot

5. ATP:CMP phosphotransferase
   Adenosine 5-triphosphate + Cytidine 5-monophosphate → Adenosine 5-diphosphate + CDP  (chloroplast)
   Note: Imported from aragem model, gpr from Uniprot

6. ATP:CDP phosphotransferase, EC 2.7.4.6
   Adenosine 5-triphosphate + CDP → Adenosine 5-diphosphate + Cytidine triphosphate  (chloroplast)
   Genes: ATSus_1_5G61830